Pyruvate metabolism in an organism or community that the file does not name
Subsystem of CP045359 (sDiegoMart/coralme), a genome-scale metabolic model of an organism or community that the file does not name. It holds 7 reactions and 10 genes.
The model file names no subsystems; reactions are grouped by the subsystem or pathway that their identifiers have in BiGG, VMH, KEGG or MetaCyc, so a group may be only a fragment of its pathway.

1. Acetate kinase, EC 2.7.2.1, 2.7.2.15
   ATP + Acetate <=> ADP + Acetyl phosphate  (cytosol)
   Genes: G_PA14_53470 [FIU98_19340]

2. Phosphotransacetylase, EC 2.3.1.8
   Phosphate + Acetyl-CoA <=> CoA + Acetyl phosphate  (cytosol)
   Genes: G_PA14_53480 [FIU98_19345]

3. Acetyl-CoA synthetase, EC 6.2.1.1, 6.2.1.16
   ATP + CoA + Acetate => AMP + Diphosphate + Acetyl-CoA  (cytosol)
   Genes: G_PA14_52800 [FIU98_16745] or G_PA14_62630 [FIU98_19110] or G_PA14_38690 [FIU98_12785] or G_PA14_31500 [FIU98_12695]

4. Alcohol dehydrogenase  reverse rxn  acetaldehyde   ethanol, EC 1.1.1.1, 1.1.1.71
   H+ + NADH + Acetaldehyde => NAD+ + Ethanol  (cytosol)
   Genes: G_PA14_71630 [FIU98_00560]

5. D-lactate dehydrogenase, EC 1.1.1.28
   NAD+ + D-Lactate <=> H+ + NADH + Pyruvate  (cytosol)
   Genes: G_PA14_52270 [FIU98_08860]

6. Oxaloacetate decarboxylase, EC 1.1.1.38, 1.1.1.40, 4.1.1.3
   H+ + Oxaloacetate => Pyruvate + CO2  (cytosol)
   Genes: G_PA14_64440 [FIU98_03425]

7. 2-alpha-Hydroxyethylthiamine diphosphate lipoamide, EC 2.2.1.6, 1.2.4.1
   Lipoamide + Hydroxy ethyl Thiamin diphosphate => 3 H+ + Thiamine diphosphate + S-Acetyldihydrolipoamide  (cytosol)
   Genes: G_PA14_66290 [FIU98_02850]